A KEGG organism pathway
Organism: Staphylococcus aureus subsp. aureus Mu50 (MRSA/VISA) (Prokaryotes > Bacteria > Bacilli > Staphylococcus)
Genes are placed on KEGG's reference pathway by orthology. The organism may not use every step.

Reactions
  Acetyl-CoA => Acetoacetyl-CoA. 2 Acetyl-CoA <=> CoA + Acetoacetyl-CoA (R00238, EC 2.3.1.9). Catalysed by acetyl-CoA C-acetyltransferase: SAV0354, vraB (SAV0576).
  2-Phosphoglycolate => Glycolate. 2-Phosphoglycolate + H2O <=> Glycolate + Orthophosphate (R01334, EC 3.1.3.18). Catalysed by phosphoglycolate phosphatase: SAV0555, SAV0572.
  Hydrogen peroxide => Oxygen. 2 Hydrogen peroxide <=> Oxygen + 2 H2O (R00009, EC 1.11.1.6). Catalysed by catalase: katA (SAV1334).
  Glycine => L-Serine. 5,10-Methylenetetrahydrofolate + Glycine + H2O <=> Tetrahydrofolate + L-Serine (R00945, EC 2.1.2.1). Catalysed by glycine hydroxymethyltransferase: glyA (SAV2113).
  Hydroxypyruvate => D-Glycerate. D-Glycerate + NAD+ <=> Hydroxypyruvate + NADH + H+ (R01388, EC 1.1.1.26). Catalysed by glyoxylate reductase: SAV0930.
  Glycine => Ammonia. Glycine + Tetrahydrofolate + NAD+ <=> 5,10-Methylenetetrahydrofolate + Ammonia + CO2 + NADH + H+ (R01221, EC 1.4.1.27). Catalysed by glycine cleavage system P protein (glycine dehydrogenase) subunit 1: SAV1536; glycine cleavage system P protein (glycine dehydrogenase) subunit 2: SAV1535; dihydrolipoyl dehydrogenase: pdhD (SAV1096), SAV1518; glycine cleavage system T protein (aminomethyltransferase): SAV1537; glycine cleavage system H protein: SAV0833.
  Acetyl-CoA + Oxaloacetate <=> Citrate. Citrate + CoA <=> Acetyl-CoA + H2O + Oxaloacetate (R00351, EC 2.3.3.5). Catalysed by 2-methylcitrate synthase: citZ (SAV1695).
  Citrate <=> cis-Aconitate. Citrate <=> cis-Aconitate + H2O (R01325, EC 4.2.1.3). Catalysed by aconitate hydratase A / 2-methylisocitrate dehydratase: citB (SAV1350).
  cis-Aconitate <=> Isocitrate. Isocitrate <=> cis-Aconitate + H2O (R01900, EC 4.2.1.3). Catalysed by aconitate hydratase A / 2-methylisocitrate dehydratase: citB.
  Formate <=> CO2. Formate + NAD+ <=> H+ + CO2 + NADH (R00519, EC 1.17.1.9). Catalysed by formate dehydrogenase: fdh (SAV0177); formate dehydrogenase major subunit: SAV2309.
  Glycolate <=> Glyoxylate. Glycolate + NAD+ <=> Glyoxylate + NADH + H+ (R00717, EC 1.1.1.26). Catalysed by glyoxylate reductase: SAV0930.
  L-Glutamate => L-Glutamine. ATP + L-Glutamate + Ammonia <=> ADP + Orthophosphate + L-Glutamine (R00253, EC 6.3.1.2). Catalysed by glutamine synthetase: glnA (SAV1310).
  D-Glycerate => 2-Phospho-D-glycerate. D-Glycerate + ATP <=> 2-Phospho-D-glycerate + ADP (R08572, EC 2.7.1.165). Catalysed by glycerate 2-kinase: SAV0742, SAV2432.
  Acetate => Acetyl-CoA. ATP + Acetate + CoA <=> AMP + Diphosphate + Acetyl-CoA (R00235, EC 6.2.1.1). Catalysed by acetyl-CoA synthetase: acsA (SAV1733), SAV2609.

This pathway is Glyoxylate and dicarboxylate metabolism - Staphylococcus aureus subsp. aureus Mu50 (MRSA/VISA).
KEGG pathway sav00630
Class: Metabolism > Carbohydrate metabolism

Modules complete in this genome
  Glycine cleavage system (M00621)
